A KEGG organism pathway
Organism: Thermus thermophilus HB8 (Prokaryotes > Bacteria > Deinococcota > Thermus)
Genes are placed on KEGG's reference pathway by orthology. The organism may not use every step.

Reaction sequence 1
1) D-Fructose 6-phosphate => D-Glucosamine 6-phosphate. L-Glutamine + D-Fructose 6-phosphate <=> L-Glutamate + D-Glucosamine 6-phosphate (R00768, EC 2.6.1.16). Catalysed by glutamine---fructose-6-phosphate transaminase (isomerizing): TTHA1896, TTHA1439.
2) D-Glucosamine 6-phosphate <=> alpha-D-Glucosamine 1-phosphate. alpha-D-Glucosamine 1-phosphate <=> D-Glucosamine 6-phosphate (R02060, EC 5.4.2.10). Catalysed by phosphoglucosamine mutase: TTHA1056.
3) alpha-D-Glucosamine 1-phosphate => N-Acetyl-alpha-D-glucosamine 1-phosphate. Acetyl-CoA + alpha-D-Glucosamine 1-phosphate <=> CoA + N-Acetyl-alpha-D-glucosamine 1-phosphate (R05332, EC 2.3.1.157). Catalysed by bifunctional UDP-N-acetylglucosamine pyrophosphorylase / glucosamine-1-phosphate N-acetyltransferase: TTHA0385.
4) N-Acetyl-alpha-D-glucosamine 1-phosphate => UDP-N-acetyl-alpha-D-glucosamine. UTP + N-Acetyl-alpha-D-glucosamine 1-phosphate <=> Diphosphate + UDP-N-acetyl-alpha-D-glucosamine (R00416, EC 2.7.7.23). Catalysed by bifunctional UDP-N-acetylglucosamine pyrophosphorylase / glucosamine-1-phosphate N-acetyltransferase: TTHA0385.
5) UDP-N-acetyl-alpha-D-glucosamine => UDP-N-acetyl-3-(1-carboxyvinyl)-D-glucosamine. Phosphoenolpyruvate + UDP-N-acetyl-alpha-D-glucosamine <=> UDP-N-acetyl-3-(1-carboxyvinyl)-D-glucosamine + Orthophosphate (R00660, EC 2.5.1.7). Catalysed by UDP-N-acetylglucosamine 1-carboxyvinyltransferase: TTHA0140.
6) UDP-N-acetyl-3-(1-carboxyvinyl)-D-glucosamine => UDP-N-acetylmuramate. UDP-N-acetylmuramate + NAD+ <=> UDP-N-acetyl-3-(1-carboxyvinyl)-D-glucosamine + NADH + H+ (R03191, EC 1.3.1.98). Catalysed by UDP-N-acetylmuramate dehydrogenase: TTHA1086. Alternatively: UDP-N-acetylmuramate + NADP+ <=> UDP-N-acetyl-3-(1-carboxyvinyl)-D-glucosamine + NADPH + H+ (R03192, EC 1.3.1.98). Catalysed by UDP-N-acetylmuramate dehydrogenase: TTHA1086.

Reaction sequence 2
1) alpha-D-Galactose => alpha-D-Galactose 1-phosphate. ATP + alpha-D-Galactose <=> ADP + alpha-D-Galactose 1-phosphate (R01092, EC 2.7.1.6). Catalysed by galactokinase: TTHA0595.
2) alpha-D-Galactose 1-phosphate <=> UDP-alpha-D-galactose. UDP-glucose + alpha-D-Galactose 1-phosphate <=> D-Glucose 1-phosphate + UDP-alpha-D-galactose (R00955, EC 2.7.7.12). Catalysed by UDPglucose--hexose-1-phosphate uridylyltransferase: TTHB114.

Reaction sequence 3
1) UDP-glucose <=> UDP-alpha-D-galactose (R00291, EC 5.1.3.2). Catalysed by UDP-glucose 4-epimerase: TTHA0591.
2) UDP-alpha-D-galactose <=> UDP-alpha-D-galactofuranose (R00505, EC 5.4.99.9). Catalysed by UDP-galactopyranose mutase: TTHA0886.

Reaction sequence 4 (genes listed for only part of it)
1) alpha-D-Glucose => alpha-D-Glucose 6-phosphate. ATP + alpha-D-Glucose <=> ADP + alpha-D-Glucose 6-phosphate (R01786, EC 2.7.1.2). Catalysed by glucokinase: TTHA0299.
2) alpha-D-Glucose 6-phosphate <=> D-Glucose 1-phosphate. D-Glucose 1-phosphate <=> alpha-D-Glucose 6-phosphate (R00959, EC 5.4.2.2). Catalysed by phosphoglucomutase: TTHA0353.
3) D-Glucose 1-phosphate <=> UDP-glucose. Reaction R00289. No gene is listed for this step.

Reaction sequence 5 (genes listed for only part of it)
1) D-Fructose 6-phosphate <=> D-Mannose 6-phosphate. D-Mannose 6-phosphate <=> D-Fructose 6-phosphate (R00772, EC 5.3.1.8). Catalysed by mannose-6-phosphate isomerase: TTHA1345.
2) D-Mannose 6-phosphate <=> D-Mannose 1-phosphate. Reaction R01818. No gene is listed for this step.
3) D-Mannose 1-phosphate <=> GDP-mannose. GTP + D-Mannose 1-phosphate <=> Diphosphate + GDP-mannose (R00885, EC 2.7.7.13). Catalysed by mannose-1-phosphate guanylyltransferase: TTHA1750.

Further reactions
* UDP-N-acetyl-alpha-D-glucosamine <=> UDP-N-acetyl-D-mannosamine (R00420, EC 5.1.3.14). Catalysed by UDP-N-acetylglucosamine 2-epimerase (non-hydrolysing): TTHA1314.
* alpha-D-Glucose 6-phosphate <=> beta-D-Fructose 6-phosphate (R02740, EC 5.3.1.9). Catalysed by glucose-6-phosphate isomerase: TTHA0277.
* alpha-D-Glucose 6-phosphate <=> D-Fructose 6-phosphate (R13199, EC 5.3.1.9). Catalysed by glucose-6-phosphate isomerase: TTHA0277.
* D-Glucose 1-phosphate <=> ADP-glucose. ATP + D-Glucose 1-phosphate <=> Diphosphate + ADP-glucose (R00948, EC 2.7.7.27). Catalysed by glucose-1-phosphate adenylyltransferase: TTHA0022.
* UDP-L-arabinose <=> UDP-L-arabinofuranose (R09009, EC 5.4.99.9). Catalysed by UDP-galactopyranose mutase: TTHA0886.
* D-Fructose => D-Fructose 6-phosphate. ATP + D-Fructose <=> ADP + D-Fructose 6-phosphate (R00760, EC 2.7.1.4). Catalysed by fructokinase: TTHA0992.

This pathway is Amino sugar and nucleotide sugar metabolism - Thermus thermophilus HB8.
KEGG pathway ttj00520
Class: Metabolism > Glycan biosynthesis and metabolism

Modules complete in this genome
* UDP-Gal biosynthesis, Gal => UDP-Gal (M00554)
* UDP-GlcNAc biosynthesis, prokaryotes, Fru-6P => UDP-GlcNAc (M00909)
* UDP-MurNAc biosynthesis, Fru-6P => UDP-MurNAc (M00995)
* UDP-Galf biosynthesis, UDP-Glc => UDP-Galf (M01004)
